Reactions with no subsystem in Escherichia coli (genome 562.13754) (part 5 of 5)
Subsystem of BiGGr 562_13754, a genome-scale metabolic model of Escherichia coli (genome 562.13754). It holds 579 reactions and 260 genes.

474. Lysophospholipase L1 (2-acylglycerophosphotidate, n-C14:1) (periplasm) (__Ecoli_panGEMs__LPLIPAL1A141pp)
   1-tetradec-7-enoyl-sn-glycerol 3-phosphate + H2O → sn-glycerol 3-phosphate(2-) + hydron + myristoleate  (periplasm)
   Genes: FLPILCDE_00842

475. Phospholipase A1 (phosphatidate, n-C14:1) (periplasm) (__Ecoli_panGEMs__PLIPA1A141pp)
   H2O + 1,2-ditetradec-7-enoyl-sn-glycerol 3-phosphate → 2-tetradec-7-enoyl-sn-glycerol 3-phosphate + myristoleate  (periplasm)
   Genes: FLPILCDE_04226

476. Phospholipase A1 (phosphatidylglycerol, n-C14:1) (periplasm) (__Ecoli_panGEMs__PLIPA1G141pp)
   H2O + Phosphatidylglycerol (ditetradec-7-enoyl, n-C14:1) → 2-Acyl-sn-glycero-3-phosphoglycerol (n-C14:1) + hydron + myristoleate  (periplasm)
   Genes: FLPILCDE_04226

477. Phospholipase A2 (phosphatidylglycerol, n-C14:1) (periplasm) (__Ecoli_panGEMs__PLIPA2G141pp)
   H2O + Phosphatidylglycerol (ditetradec-7-enoyl, n-C14:1) → 1-Acyl-sn-glycero-3-phosphoglycerol (n-C14:1) + hydron + myristoleate  (periplasm)
   Genes: FLPILCDE_04226

478. Lysophospholipase L1 (2-acylglycerophosphoglycerol, n-C14:1) (periplasm) (__Ecoli_panGEMs__LPLIPAL1G141pp)
   1-Acyl-sn-glycero-3-phosphoglycerol (n-C14:1) + H2O → sn-glycero-3-phosphoglycerol(1-) + hydron + myristoleate  (periplasm)
   Genes: FLPILCDE_00842

479. Phosphatidylglycerol phosphate phosphatase (periplasm, n-C14:1) (__Ecoli_panGEMs__PGPP141pp)
   H2O + Phosphatidylglycerophosphate (ditetradec-7-enoyl, n-C14:1) → Phosphatidylglycerol (ditetradec-7-enoyl, n-C14:1) + phosphate  (periplasm)
   Genes: FLPILCDE_00766 or FLPILCDE_01678

480. Phosphatidylglycerol phosphate phosphatase (periplasm, n-C16:0) (__Ecoli_panGEMs__PGPP160pp)
   H2O + Phosphatidylglycerophosphate (dihexadecanoyl, n-C16:0) → Phosphatidylglycerol (dihexadecanoyl, n-C16:0) + phosphate  (periplasm)
   Genes: FLPILCDE_00766 or FLPILCDE_01678

481. Phosphatidylglycerol phosphate phosphatase (periplasm, n-C18:0) (__Ecoli_panGEMs__PGPP180pp)
   H2O + Phosphatidylglycerophosphate (dioctadecanoyl, n-C18:0) → Phosphatidylglycerol (dioctadecanoyl, n-C18:0) + phosphate  (periplasm)
   Genes: FLPILCDE_00766 or FLPILCDE_01678

482. Lysophospholipase L2 (2-acylglycerophosphotidate, n-C14:1) (__Ecoli_panGEMs__LPLIPAL2A141)
   2-tetradec-7-enoyl-sn-glycerol 3-phosphate + H2O → sn-glycerol 3-phosphate(2-) + 2 hydron + myristoleate  (cytosol)
   Genes: FLPILCDE_04230

483. Phosphatidylglycerol synthase (n-C16:0) (__Ecoli_panGEMs__PGSA160)
   CDP-dipalmitoyl-sn-glycerol(2-) + sn-glycerol 3-phosphate(2-) → cytidine 5'-monophosphate(2-) + hydron + Phosphatidylglycerophosphate (dihexadecanoyl, n-C16:0)  (cytosol)
   Genes: FLPILCDE_02309

484. Phosphatidylglycerol phosphate phosphatase (n-C16:0) (__Ecoli_panGEMs__PGPP160)
   H2O + Phosphatidylglycerophosphate (dihexadecanoyl, n-C16:0) → Phosphatidylglycerol (dihexadecanoyl, n-C16:0) + phosphate  (cytosol)
   Genes: FLPILCDE_00766 or FLPILCDE_01678

485. Murein crosslinking transpeptidase 1A:(A2pm->D-ala) (periplasm) (__Ecoli_panGEMs__MCTP1App)
   Two linked disacharide pentapeptide murein units (uncrosslinked, middle of chain) → D-alanine + Two disacharide linked murein units, pentapeptide crosslinked tetrapeptide (A2pm->D-ala) (middle of chain)  (periplasm)
   Genes: (FLPILCDE_00957 and FLPILCDE_00439 and FLPILCDE_03795) or (FLPILCDE_00957 and FLPILCDE_00439 and FLPILCDE_00502)

486. Murein D,D-carboxypeptidase (murein5px4p) (periplasm) (__Ecoli_panGEMs__MDDCP1pp)
   H2O + Two disacharide linked murein units, pentapeptide crosslinked tetrapeptide (A2pm->D-ala) (middle of chain) → D-alanine + Two disacharide linked murein units, tetrapeptide corsslinked tetrapeptide (A2pm->D-ala) (middle of chain)  (periplasm)
   Genes: FLPILCDE_00954 or FLPILCDE_03579 or FLPILCDE_01201 or FLPILCDE_02424 or FLPILCDE_00724 or FLPILCDE_02841

487. Murein D,D-endopeptidase (murein4px4p) (periplasm) (__Ecoli_panGEMs__MDDEP1pp)
   H2O + Two disacharide linked murein units, tetrapeptide corsslinked tetrapeptide (A2pm->D-ala) (middle of chain) → Two linked disacharide tetrapeptide murein units (uncrosslinked, middle of chain)  (periplasm)
   Genes: FLPILCDE_03579 or FLPILCDE_02756 or FLPILCDE_02556 or FLPILCDE_02047 or FLPILCDE_02255 or FLPILCDE_02598 or FLPILCDE_00724

488. Murein lytic transglycosylase (murein4p4p) (periplasm) (__Ecoli_panGEMs__MLTGY1pp)
   Two linked disacharide tetrapeptide murein units (uncrosslinked, middle of chain) → 2 N-Acetyl-D-glucosamine(anhydrous)N-Acetylmuramyl-tetrapeptide  (periplasm)
   Genes: FLPILCDE_03352 or FLPILCDE_00348 or FLPILCDE_03189 or FLPILCDE_03074 or FLPILCDE_01575 or FLPILCDE_02963 or FLPILCDE_00564 or FLPILCDE_01501

489. N-Acetyl-D-glucosamine(anhydrous)N-Acetylmuramyl-tetrapeptide amidase (periplasm) (__Ecoli_panGEMs__AGM4PApp)
   N-Acetyl-D-glucosamine(anhydrous)N-Acetylmuramyl-tetrapeptide + H2O → L-alanine-D-glutamate-meso-2,6-diaminoheptanedioate-D-alanine + N-Acetyl-D-glucosamine(anhydrous)N-Acetylmuramic acid  (periplasm)
   Genes: FLPILCDE_03193 or FLPILCDE_00171 or FLPILCDE_02846 or FLPILCDE_01274

490. Tetrapeptide L,D-carboxypeptidase (periplasm) (__Ecoli_panGEMs__4PCPpp)
   L-alanine-D-glutamate-meso-2,6-diaminoheptanedioate-D-alanine + H2O → L-alanine-D-glutamate-meso-2,6-diaminoheptanedioate + D-alanine  (periplasm)
   Genes: FLPILCDE_02598

491. N-Acetyl-D-glucosamine(anhydrous)N-Acetylmuramyl-tetrapeptide L,D-carboxypeptidase (periplasmic) (__Ecoli_panGEMs__AGM4PCPpp)
   N-Acetyl-D-glucosamine(anhydrous)N-Acetylmuramyl-tetrapeptide + H2O → D-alanine + N-Acetyl-D-glucosamine(anhydrous)N-Acetylmuramyl-tripeptide  (periplasm)
   Genes: FLPILCDE_02598

492. N-Acetyl-D-glucosamine(anhydrous)N-Acetylmuramyl-tripeptide amidase (periplasm) (__Ecoli_panGEMs__AGM3PApp)
   N-Acetyl-D-glucosamine(anhydrous)N-Acetylmuramyl-tripeptide + H2O → L-alanine-D-glutamate-meso-2,6-diaminoheptanedioate + N-Acetyl-D-glucosamine(anhydrous)N-Acetylmuramic acid  (periplasm)
   Genes: FLPILCDE_00171 or FLPILCDE_02846 or FLPILCDE_03193 or FLPILCDE_01274

493. Murein L,D-carboxypeptidase (murein4p4p) (periplasm) (__Ecoli_panGEMs__MLDCP1Bpp)
   H2O + Two linked disacharide tetrapeptide murein units (uncrosslinked, middle of chain) → D-alanine + Two linked disacharide tetrapeptide and tripeptide murein units (uncrosslinked, middle of chain)  (periplasm)
   Genes: FLPILCDE_01333 or FLPILCDE_02395 or FLPILCDE_01517 or FLPILCDE_02071 or FLPILCDE_01181

494. Murein L,D-carboxypeptidase (murein4p3p) (periplasm) (__Ecoli_panGEMs__MLDCP2Bpp)
   H2O + Two linked disacharide tetrapeptide and tripeptide murein units (uncrosslinked, middle of chain) → D-alanine + Two linked disacharide tripeptide murein units (uncrosslinked, middle of chain)  (periplasm)
   Genes: FLPILCDE_01517 or FLPILCDE_01181 or FLPILCDE_02395 or FLPILCDE_02071 or FLPILCDE_01333

495. Murein lytic transglycosylase (murein3p3p) (periplasm) (__Ecoli_panGEMs__MLTGY3pp)
   Two linked disacharide tripeptide murein units (uncrosslinked, middle of chain) → 2 N-Acetyl-D-glucosamine(anhydrous)N-Acetylmuramyl-tripeptide  (periplasm)
   Genes: FLPILCDE_00348 or FLPILCDE_03189 or FLPILCDE_03074 or FLPILCDE_01575 or FLPILCDE_03352 or FLPILCDE_02963 or FLPILCDE_00564 or FLPILCDE_01501

496. Murein lytic transglycosylase (murein4p3p) (periplasm) (__Ecoli_panGEMs__MLTGY2pp)
   Two linked disacharide tetrapeptide and tripeptide murein units (uncrosslinked, middle of chain) → N-Acetyl-D-glucosamine(anhydrous)N-Acetylmuramyl-tripeptide + N-Acetyl-D-glucosamine(anhydrous)N-Acetylmuramyl-tetrapeptide  (periplasm)
   Genes: FLPILCDE_03352 or FLPILCDE_00348 or FLPILCDE_03189 or FLPILCDE_03074 or FLPILCDE_01575 or FLPILCDE_02963 or FLPILCDE_00564 or FLPILCDE_01501

497. Murein L,D-carboxypeptidase (murein5px4p) (periplasm) (__Ecoli_panGEMs__MLDCP1App)
   H2O + Two disacharide linked murein units, pentapeptide crosslinked tetrapeptide (A2pm->D-ala) (middle of chain) → D-alanyl-D-alanine zwitterion + Two disacharide linked murein units, tripeptide crosslinked tetrapeptide (A2pm->D-ala) (middle of chain)  (periplasm)
   Genes: FLPILCDE_01333 or FLPILCDE_02395 or FLPILCDE_01517 or FLPILCDE_02071 or FLPILCDE_01181

498. Murein D,D-endopeptidase (murein3px4p) (periplasm) (__Ecoli_panGEMs__MDDEP2pp)
   H2O + Two disacharide linked murein units, tripeptide crosslinked tetrapeptide (A2pm->D-ala) (middle of chain) → Two linked disacharide tetrapeptide and tripeptide murein units (uncrosslinked, middle of chain)  (periplasm)
   Genes: FLPILCDE_03579 or FLPILCDE_02756 or FLPILCDE_02556 or FLPILCDE_02047 or FLPILCDE_02255 or FLPILCDE_02598 or FLPILCDE_00724

499. Murein D,D-endopeptidase (murein5px4p) (periplasm) (__Ecoli_panGEMs__MDDEP3pp)
   H2O + Two disacharide linked murein units, pentapeptide crosslinked tetrapeptide (A2pm->D-ala) (middle of chain) → Two linked disacharide pentapeptide and tetrapeptide murein units (uncrosslinked, middle of chain)  (periplasm)
   Genes: FLPILCDE_03579 or FLPILCDE_02756 or FLPILCDE_02556 or FLPILCDE_02598 or FLPILCDE_00724 or FLPILCDE_02047 or FLPILCDE_02255

500. Murein D,D-carboxypeptidase (murein5p4p) (periplasm) (__Ecoli_panGEMs__MDDCP4pp)
   H2O + Two linked disacharide pentapeptide and tetrapeptide murein units (uncrosslinked, middle of chain) → D-alanine + Two linked disacharide tetrapeptide murein units (uncrosslinked, middle of chain)  (periplasm)
   Genes: FLPILCDE_00954 or FLPILCDE_03579 or FLPILCDE_01201 or FLPILCDE_02424 or FLPILCDE_02841 or FLPILCDE_00724

501. Murein crosslinking transpeptidase 1A:(A2pm->D-ala) (periplasm) (__Ecoli_panGEMs__MCTP2App)
   Three linked disacharide pentapeptide murein units (uncrosslinked, middle of chain) → 2 D-alanine + Three disacharide linked murein units (pentapeptide crosslinked tetrapeptide (A2pm->D-ala) tetrapeptide corsslinked tetrapeptide (A2pm->D-ala)) (middle of chain)  (periplasm)
   Genes: (FLPILCDE_00957 and FLPILCDE_00439 and FLPILCDE_03795) or (FLPILCDE_00957 and FLPILCDE_00439 and FLPILCDE_00502)

502. Murein D,D-carboxypeptidase (murein5px4px4p) (periplasm) (__Ecoli_panGEMs__MDDCP2pp)
   H2O + Three disacharide linked murein units (pentapeptide crosslinked tetrapeptide (A2pm->D-ala) tetrapeptide corsslinked tetrapeptide (A2pm->D-ala)) (middle of chain) → D-alanine + Three disacharide linked murein units (tetrapeptide crosslinked tetrapeptide (A2pm->D-ala) & tetrapeptide corsslinked tetrapeptide (A2pm->D-ala)) (middle of chain)  (periplasm)
   Genes: FLPILCDE_00954 or FLPILCDE_03579 or FLPILCDE_01201 or FLPILCDE_02424 or FLPILCDE_02841 or FLPILCDE_00724

503. Murein D,D-endopeptidase (murein4px4px4p) (periplasm) (__Ecoli_panGEMs__MDDEP4pp)
   H2O + Three disacharide linked murein units (tetrapeptide crosslinked tetrapeptide (A2pm->D-ala) & tetrapeptide corsslinked tetrapeptide (A2pm->D-ala)) (middle of chain) → Three disacharide linked murein units (tetrapeptide crosslinked tetrapeptide (A2pm->D-ala), one uncrosslinked tetrapaptide) (middle of chain)  (periplasm)
   Genes: FLPILCDE_03579 or FLPILCDE_02756 or FLPILCDE_02556 or FLPILCDE_00724 or FLPILCDE_02598 or FLPILCDE_02047 or FLPILCDE_02255

504. Murein lytic transglycosylase (murein4px4p4p) (periplasm) (__Ecoli_panGEMs__MLTGY4pp)
   Three disacharide linked murein units (tetrapeptide crosslinked tetrapeptide (A2pm->D-ala), one uncrosslinked tetrapaptide) (middle of chain) → N-Acetyl-D-glucosamine(anhydrous)N-Acetylmuramyl-tetrapeptide + Two disacharide linked murein units, tetrapeptide corsslinked tetrapeptide (A2pm->D-ala) (middle of chain)  (periplasm)
   Genes: FLPILCDE_00348 or FLPILCDE_03189 or FLPILCDE_03074 or FLPILCDE_01575 or FLPILCDE_03352 or FLPILCDE_02963 or FLPILCDE_00564 or FLPILCDE_01501

505. Murein crosslinking transpeptidase 1B:(A2pm->A2pm) (periplasm) (__Ecoli_panGEMs__MCTP1Bpp)
   Two linked disacharide pentapeptide murein units (uncrosslinked, middle of chain) → D-alanyl-D-alanine zwitterion + Two disacharide linked murein units, pentapeptide corsslinked tripeptide (A2pm->A2pm) (middle of chain)  (periplasm)
   Genes: FLPILCDE_02071 or FLPILCDE_01333

506. Murein L,D-carboxypeptidase (murein5px3p) (periplasm) (__Ecoli_panGEMs__MLDCP3App)
   H2O + Two disacharide linked murein units, pentapeptide corsslinked tripeptide (A2pm->A2pm) (middle of chain) → D-alanyl-D-alanine zwitterion + Two disacharide linked murein units, tripeptide crosslinked tripeptide (A2pm->A2pm) (middle of chain)  (periplasm)
   Genes: FLPILCDE_01333 or FLPILCDE_02395 or FLPILCDE_01517 or FLPILCDE_02071 or FLPILCDE_01181

507. Murein L,D-endopeptidase (murein3px3p) (periplasm) (__Ecoli_panGEMs__MLDEP1pp)
   H2O + Two disacharide linked murein units, tripeptide crosslinked tripeptide (A2pm->A2pm) (middle of chain) → Two linked disacharide tripeptide murein units (uncrosslinked, middle of chain)  (periplasm)
   Genes: FLPILCDE_02756

508. Murein L,D-endopeptidase (murein5px3p) (periplasm) (__Ecoli_panGEMs__MLDEP2pp)
   H2O + Two disacharide linked murein units, pentapeptide corsslinked tripeptide (A2pm->A2pm) (middle of chain) → Two linked disacharide pentapeptide and tripeptide murein units (uncrosslinked, middle of chain)  (periplasm)
   Genes: FLPILCDE_02756

509. Murein D,D-carboxypeptidase (murein5p3p) (periplasm) (__Ecoli_panGEMs__MDDCP5pp)
   H2O + Two linked disacharide pentapeptide and tripeptide murein units (uncrosslinked, middle of chain) → D-alanine + Two linked disacharide tetrapeptide and tripeptide murein units (uncrosslinked, middle of chain)  (periplasm)
   Genes: FLPILCDE_00954 or FLPILCDE_03579 or FLPILCDE_01201 or FLPILCDE_02424 or FLPILCDE_02841 or FLPILCDE_00724

510. DsbC:glutathione thiotransferase (__Ecoli_panGEMs__DSBCGT)
   Protein disulfide isomerase II (oxidized) + 2 glutathionate(1-) → Protein disulfide isomerase II (reduced) + glutathione disulfide(2-)  (periplasm)
   Genes: FLPILCDE_03285

511. DsbG:glutathione thiotransferase (__Ecoli_panGEMs__DSBGGT)
   Periplasmic disulfide isomerase/thiol-disulphide oxidase (oxidized) + 2 glutathionate(1-) → Periplasmic disulfide isomerase/thiol-disulphide oxidase (reduced) + glutathione disulfide(2-)  (periplasm)
   Genes: FLPILCDE_00926

512. Phospholipase A2 (phosphatidylethanolamine, n-C14:1) (periplasm) (__Ecoli_panGEMs__PLIPA2E141pp)
   H2O + Phosphatidylethanolamine (ditetradec-7-enoyl, n-C14:1) → 1-Acyl-sn-glycero-3-phosphoethanolamine (n-C14:1) + hydron + myristoleate  (periplasm)
   Genes: FLPILCDE_04226

513. Lysophospholipase L1 (2-acylglycerophosphoethanolamine, n-C14:1) (periplasm) (__Ecoli_panGEMs__LPLIPAL1E141pp)
   1-Acyl-sn-glycero-3-phosphoethanolamine (n-C14:1) + H2O → glycerophosphatidylethanolamine + hydron + myristoleate  (periplasm)
   Genes: FLPILCDE_00842

514. Phospholipase A2 (phosphatidylethanolamine, n-C18:1) (periplasm) (__Ecoli_panGEMs__PLIPA2E181pp)
   H2O + Phosphatidylethanolamine (dioctadec-11-enoyl, n-C18:1) → 1-Acyl-sn-glycero-3-phosphoethanolamine (n-C18:1) + hydron + oleate  (periplasm)
   Genes: FLPILCDE_04226

515. Lysophospholipase L1 (2-acylglycerophosphoethanolamine, n-C18:1) (periplasm) (__Ecoli_panGEMs__LPLIPAL1E181pp)
   1-Acyl-sn-glycero-3-phosphoethanolamine (n-C18:1) + H2O → glycerophosphatidylethanolamine + hydron + oleate  (periplasm)
   Genes: FLPILCDE_00842

516. Phospholipase A2 (phosphatidylethanolamine, n-C14:0) (periplasm) (__Ecoli_panGEMs__PLIPA2E140pp)
   H2O + Phosphatidylethanolamine (ditetradecanoyl, n-C14:0) → 1-myristoyl-sn-glycero-3-phosphoethanolamine zwitterion + hydron + tetradecanoate  (periplasm)
   Genes: FLPILCDE_04226

517. Murein D,D-carboxypeptidase (murein5p5p) (periplasm) (__Ecoli_panGEMs__MDDCP3pp)
   H2O + Two linked disacharide pentapeptide murein units (uncrosslinked, middle of chain) → D-alanine + Two linked disacharide pentapeptide and tetrapeptide murein units (uncrosslinked, middle of chain)  (periplasm)
   Genes: FLPILCDE_00954 or FLPILCDE_03579 or FLPILCDE_01201 or FLPILCDE_02424 or FLPILCDE_02841 or FLPILCDE_00724

518. N-Acetyl-D-glucosamine(anhydrous)N-Acetylmuramyl-tetrapeptide beta -1,4-N-acetylglucosaminidase (__Ecoli_panGEMs__AGM4PH)
   N-Acetyl-D-glucosamine(anhydrous)N-Acetylmuramyl-tetrapeptide + H2O → N-acetyl-D-glucosamine + 1,6-anhydrous-N-Acetylmuramyl-tetrapeptide  (cytosol)
   Genes: FLPILCDE_01511

519. Anhydrous-N-Acetylmuramyl-tetrapeptide L,D-carboxypeptidase (__Ecoli_panGEMs__AM4PCP)
   1,6-anhydrous-N-Acetylmuramyl-tetrapeptide + H2O → D-alanine + 1,6-anhydrous-N-Acetylmuramyl-tripeptide  (cytosol)
   Genes: FLPILCDE_01574

520. Anhydrous-N-Acetylmuramyl-tetrapeptide amidase (__Ecoli_panGEMs__AM4PA)
   1,6-anhydrous-N-Acetylmuramyl-tetrapeptide + H2O → L-alanine-D-glutamate-meso-2,6-diaminoheptanedioate-D-alanine + 1,6-anhydro-N-acetyl-beta-muramate  (cytosol)
   Genes: FLPILCDE_00463

521. Murein L,D-carboxypeptidase (murein5p5p) (periplasm) (__Ecoli_panGEMs__MLDCP2App)
   H2O + Two linked disacharide pentapeptide murein units (uncrosslinked, middle of chain) → D-alanyl-D-alanine zwitterion + Two linked disacharide pentapeptide and tripeptide murein units (uncrosslinked, middle of chain)  (periplasm)
   Genes: FLPILCDE_01517 or FLPILCDE_02071 or FLPILCDE_01181 or FLPILCDE_01333 or FLPILCDE_02395

522. Phosphatidylglycerol phosphate phosphatase (periplasm, n-C14:0) (__Ecoli_panGEMs__PGPP120pp)
   H2O + Phosphatidylglycerophosphate (didodecanoyl, n-C12:0) → Phosphatidylglycerol (didodecanoyl, n-C12:0) + phosphate  (periplasm)
   Genes: FLPILCDE_00766 or FLPILCDE_01678

523. Phosphatidylglycerol phosphate phosphatase (periplasm, n-C18:1) (__Ecoli_panGEMs__PGPP181pp)
   H2O + Phosphatidylglycerophosphate (dioctadec-11-enoyl, n-C18:1) → Phosphatidylglycerol (dioctadec-11-enoyl, n-C18:1) + phosphate  (periplasm)
   Genes: FLPILCDE_00766 or FLPILCDE_01678

524. Lysophospholipase L2 (2-acylglycerophosphoglycerol, n-C14:0) (__Ecoli_panGEMs__LPLIPAL2G140)
   2-Acyl-sn-glycero-3-phosphoglycerol (n-C14:0) + H2O → sn-glycero-3-phosphoglycerol(1-) + hydron + tetradecanoate  (cytosol)
   Genes: FLPILCDE_04230

525. Lysophospholipase L2 (2-acylglycerophosphoglycerol, n-C16:0) (__Ecoli_panGEMs__LPLIPAL2G160)
   2-Acyl-sn-glycero-3-phosphoglycerol (n-C16:0) + H2O → sn-glycero-3-phosphoglycerol(1-) + hydron + hexadecanoate  (cytosol)
   Genes: FLPILCDE_04230

526. Lysophospholipase L2 (2-acylglycerophosphoglycerol, n-C12:0) (__Ecoli_panGEMs__LPLIPAL2G120)
   2-Acyl-sn-glycero-3-phosphoglycerol (n-C12:0) + H2O → dodecanoate + sn-glycero-3-phosphoglycerol(1-) + hydron  (cytosol)
   Genes: FLPILCDE_04230

527. Phosphoethanolamine transferase (c-C16:1) (__Ecoli_panGEMs__PETNT161pp)
   (Kdo)2-lipid A(6-) (E. coli) + Phosphatidylethanolamine (dihexadec-9enoyl, n-C16:1) → 1,2-di-palmitoleoyl-2-sn-glycerol + Phosphoethanolamine KDO(2)-lipid (A)  (periplasm)
   Genes: FLPILCDE_03947

528. Phosphatidylserine syntase (n-C16:0) (__Ecoli_panGEMs__PSSA160)
   CDP-dipalmitoyl-sn-glycerol(2-) + L-serine → cytidine 5'-monophosphate(2-) + hydron + Phosphatidylserine (dihexadecanoyl, n-C16:0)  (cytosol)
   Genes: FLPILCDE_02990

529. Phosphatidylglycerol phosphate phosphatase (periplasm, n-C16:1) (__Ecoli_panGEMs__PGPP161pp)
   H2O + Phosphatidylglycerophosphate (dihexadec-9-enoyl, n-C16:1) → Phosphatidylglycerol (dihexadec-9-enoyl, n-C16:1) + phosphate  (periplasm)
   Genes: FLPILCDE_00766 or FLPILCDE_01678

530. Phospholipase A1 (phosphatidylethanolamine, n-C14:1) (periplasm) (__Ecoli_panGEMs__PLIPA1E141pp)
   H2O + Phosphatidylethanolamine (ditetradec-7-enoyl, n-C14:1) → 2-Acyl-sn-glycero-3-phosphoethanolamine (n-C14:1) + hydron + myristoleate  (periplasm)
   Genes: FLPILCDE_04226

531. Lysophospholipase L2 (2-acylglycerophosphoethanolamine, n-C12:0) (__Ecoli_panGEMs__LPLIPAL2E120)
   2-Acyl-sn-glycero-3-phosphoethanolamine (n-C12:0) + H2O → dodecanoate + glycerophosphatidylethanolamine + hydron  (cytosol)
   Genes: FLPILCDE_04230

532. Phospholipase A2 (phosphatidylethanolamine, n-C12:0) (periplasm) (__Ecoli_panGEMs__PLIPA2E120pp)
   H2O + Phosphatidylethanolamine (didodecanoyl, n-C12:0) → PE(12:0/0:0) + dodecanoate + hydron  (periplasm)
   Genes: FLPILCDE_04226

533. Lysophospholipase L2 (2-acylglycerophosphotidate, n-C12:0) (__Ecoli_panGEMs__LPLIPAL2A120)
   2-dodecanoyl-sn-glycerol 3-phosphate + H2O → dodecanoate + sn-glycerol 3-phosphate(2-) + 2 hydron  (cytosol)
   Genes: FLPILCDE_04230

534. Phospholipase A2 (phosphatidylethanolamine, n-C16:1) (periplasm) (__Ecoli_panGEMs__PLIPA2E161pp)
   H2O + Phosphatidylethanolamine (dihexadec-9enoyl, n-C16:1) → 1-Acyl-sn-glycero-3-phosphoethanolamine (n-C16:1) + hydron + palmitoleate  (periplasm)
   Genes: FLPILCDE_04226

535. Lysophospholipase L1 (2-acylglycerophosphoethanolamine, n-C16:1) (periplasm) (__Ecoli_panGEMs__LPLIPAL1E161pp)
   1-Acyl-sn-glycero-3-phosphoethanolamine (n-C16:1) + H2O → glycerophosphatidylethanolamine + hydron + palmitoleate  (periplasm)
   Genes: FLPILCDE_00842

536. Lysophospholipase L2 (2-acylglycerophosphotidate, n-C14:0) (__Ecoli_panGEMs__LPLIPAL2A140)
   2-tetradecanoyl-sn-glycerol 3-phosphate + H2O → sn-glycerol 3-phosphate(2-) + 2 hydron + tetradecanoate  (cytosol)
   Genes: FLPILCDE_04230

537. Lysophospholipase L2 (2-acylglycerophosphotidate, n-C16:0) (__Ecoli_panGEMs__LPLIPAL2A160)
   2-hexadecanoyl-sn-glycerol 3-phosphate + H2O → sn-glycerol 3-phosphate(2-) + 2 hydron + hexadecanoate  (cytosol)
   Genes: FLPILCDE_04230

538. Lysophospholipase L2 (2-acylglycerophosphotidate, n-C16:1) (__Ecoli_panGEMs__LPLIPAL2A161)
   2-hexadec-9-enoyl-sn-glycerol 3-phosphate + H2O → sn-glycerol 3-phosphate(2-) + 2 hydron + palmitoleate  (cytosol)
   Genes: FLPILCDE_04230

539. Lysophospholipase L2 (2-acylglycerophosphotidate, n-C18:0) (__Ecoli_panGEMs__LPLIPAL2A180)
   2-octadecanoyl-sn-glycerol 3-phosphate + H2O → sn-glycerol 3-phosphate(2-) + 2 hydron + octadecanoate  (cytosol)
   Genes: FLPILCDE_04230

540. Lysophospholipase L2 (2-acylglycerophosphotidate, n-C18:1) (__Ecoli_panGEMs__LPLIPAL2A181)
   2-octadec-11-enoyl-sn-glycerol 3-phosphate + H2O → sn-glycerol 3-phosphate(2-) + 2 hydron + oleate  (cytosol)
   Genes: FLPILCDE_04230

541. Cyclic pyranopterin monophosphate synthase (__Ecoli_panGEMs__CPMPS)
   GTP(4-) + H2O → Cyclic pyranopterin monophosphate + diphosphate(3-)  (cytosol)
   Genes: FLPILCDE_01145 and FLPILCDE_01143

542. Lipoate-ATP adenylate transferase (__Ecoli_panGEMs__LIPATPT)
   ATP(4-) + (R)-lipoic acid → Lipoyl-AMP + diphosphate(3-)  (cytosol)
   Genes: FLPILCDE_00342

543. Lipoyl-adenylate protein ligase (__Ecoli_panGEMs__LIPAMPL)
   Lipoyl-AMP → adenosine 5'-monophosphate(2-) + Lipoate (protein bound)  (cytosol)
   Genes: FLPILCDE_00342

544. 1-O-Methyl-Beta-D-glucuronidase (__Ecoli_panGEMs__METGLCUR)
   H2O + 1-O-methyl-Beta-D-glucuronate → D-glucopyranuronate + methanol  (cytosol)
   Genes: FLPILCDE_02008

545. Enterochelin Esterase (Fe containing) (__Ecoli_panGEMs__FEENTERES)
   Fe-enterobactin + H2O → 2-3-dihydroxybenzoylserine trimer-Fe-III  (cytosol)
   Genes: FLPILCDE_00905

546. Fe(III)-(2,3-dihydroxybenzoylserine)3 reductase via NADPH (__Ecoli_panGEMs__FE3DHBZS3R)
   2 2-3-dihydroxybenzoylserine trimer-Fe-III + NADPH(4-) → 2 2-3-dihydroxybenzoylserine trimer + 2 iron(2+) + 3 hydron + NADP(3-)  (cytosol)
   Genes: FLPILCDE_03469

547. tellurite methyltransferase (TEO2M)
   (S)-S-adenosyl-L-methionine + tellurite → S-adenosyl-L-homocysteine zwitterion + methanetelluronate(1-)  (cytosol)
   Genes: FLPILCDE_01852

548. Phospho-AI-2 isomerase (__Ecoli_panGEMs__PAI2I)
   (2S)-2-hydroxy-3,4-diketopentyl phosphate(2-) → 3-hydroxy-5-phosphonooxypentane-2,4-dione  (cytosol)
   Genes: FLPILCDE_01941

549. ?-D-xyloside xylohydrolase (__Ecoli_panGEMs__XYHDL)
   H2O + Isoprimeverose → D-glucopyranose + D-xylopyranose  (cytosol)
   Genes: FLPILCDE_04061

550. Phosphoethanolamine transferase (c-C16:1) (__Ecoli_panGEMs__PETNT181pp)
   (Kdo)2-lipid A(6-) (E. coli) + Phosphatidylethanolamine (dioctadec-11-enoyl, n-C18:1) → 1,2-di-[(11Z)-octadecenoyl]glycerol + Phosphoethanolamine KDO(2)-lipid (A)  (periplasm)
   Genes: FLPILCDE_03947

551. Acid phosphatase (FMN) (__Ecoli_panGEMs__ACP1p)
   FMN + H2O → phosphate + riboflavin  (periplasm)
   Genes: FLPILCDE_00732

552. 2-hydroxycyclohepta-1,4,6-triene-1-carboxyl-CoA thioesterase (__Ecoli_panGEMs__2HPTCOAT)
   2-hydroxycyclohepta-1,4,6-triene-1-carboxyl-CoA + H2O → 2-hydroxycyclohepta-1,4,6-triene-1-carboxylate + coenzyme A(4-)  (cytosol)
   Genes: FLPILCDE_01825

553. cyclic bis(3'->5')diguanylate 3'-guanylylhydrolase (__Ecoli_panGEMs__R08991)
   Ecoli_panGEMs__C16463 + H2O → pGpG(3-)  (cytosol)
   Genes: FLPILCDE_02213 and FLPILCDE_01195 and FLPILCDE_02599 and FLPILCDE_02805 and FLPILCDE_03928 and FLPILCDE_00055 and FLPILCDE_00805 and FLPILCDE_01549

554. S-adenosyl-L-methionine:tRNA 5-(aminomethyl)-2-thiouridylate N-methyltransferase (__Ecoli_panGEMs__R00601)
   Ecoli_panGEMs__C11478 + (S)-S-adenosyl-L-methionine → Ecoli_panGEMs__C04728 + S-adenosyl-L-homocysteine zwitterion  (cytosol)
   Genes: FLPILCDE_02752

555. 6-carboxy-5,6,7,8-tetrahydropterin ammonia-lyase (__Ecoli_panGEMs__R10002)
   Ecoli_panGEMs__cph4 → 7-carboxylato-7-deazaguanine + Ecoli_panGEMs__nh4  (cytosol)
   Genes: FLPILCDE_03152

556. acyl-CoA:L-glutamine N-acyltransferase (__Ecoli_panGEMs__R00577)
   Ecoli_panGEMs__acoa + L-glutamine → Ecoli_panGEMs__C02716 + coenzyme A(4-)  (cytosol)
   Genes: FLPILCDE_03221

557. N4-acetylcytidine amidohydrolase (__Ecoli_panGEMs__R12635)
   Ecoli_panGEMs__C22293 + H2O → acetate + cytidine  (cytosol)
   Genes: FLPILCDE_03292

558. peptidylproline cis-trans-isomerase (__Ecoli_panGEMs__R04273)
   Ecoli_panGEMs__C03798 → Ecoli_panGEMs__C03633  (cytosol)
   Genes: FLPILCDE_03746 and FLPILCDE_03763 and FLPILCDE_04181 and FLPILCDE_00210 and FLPILCDE_00384 and FLPILCDE_00871

559. ferrocytochrome-c:hydrogen-peroxide oxidoreductase (__Ecoli_panGEMs__CCP)
   2 Ecoli_panGEMs__focytcc553 + Ecoli_panGEMs__h2o2 → 2 Ecoli_panGEMs__ficytc + 2 H2O  (cytosol)
   Genes: FLPILCDE_03917

560. [Wnt]-O-(9Z)-hexadec-9-enoyl-L-serine acylhydrolase (__Ecoli_panGEMs__R11202)
   Ecoli_panGEMs__C21171 + H2O → Ecoli_panGEMs__C08362 + Ecoli_panGEMs__C21172  (cytosol)
   Genes: FLPILCDE_00192 and FLPILCDE_01003

561. dolichyl beta-D-glucosyl-phosphate:alpha-D-Glc-(1->3)-alpha-D-Glc-(1->3)-alpha-D-Man-(1->2)-alpha-D-Man-(1->2)-alpha-D-Man-(1->3)-[alpha-D-Man-(1->2)-alpha-D-Man-(1->3)-[alpha-D-Man-(1->2)-alpha-D-Man-(1->6)]-alpha-D-Man-(1->6)]-beta-D-Man-(1->4)-beta-D-GlcNAc-(1->4)-alpha-D-GlcNAc-diphosphodolichol alpha-1,2-glucosyltransferase (configuration-retaining) (__Ecoli_panGEMs__R06264)
   Ecoli_panGEMs__G10599 + Ecoli_panGEMs__G10618 → Ecoli_panGEMs__G00008 + Ecoli_panGEMs__G10622  (cytosol)
   Genes: FLPILCDE_00715

562. CDP-diacylglycerol:phosphatidylglycerol diacylglycerolphosphotransferase (CMP-forming) (__Ecoli_panGEMs__R02030)
   Ecoli_panGEMs__cdpdag_cho + Ecoli_panGEMs__pglyc_cho → Ecoli_panGEMs__clpn_cho + cytidine 5'-monophosphate(2-)  (cytosol)
   Genes: FLPILCDE_01452

563. glutathione gamma-glutamyl cyclotransferase (5-oxo-L-proline producing) (__Ecoli_panGEMs__GGCLUT2)
   glutathionate(1-) → Ecoli_panGEMs__5oxpro + L-cysteinylglycine zwitterion  (cytosol)
   Genes: FLPILCDE_01604

564. 2-O-(alpha-D-mannosyl)-3-phosphoglycerate phosphohydrolase (__Ecoli_panGEMs__R05790)
   Ecoli_panGEMs__C11516 + H2O → Ecoli_panGEMs__manglyc + phosphate  (cytosol)
   Genes: FLPILCDE_02346

565. ATP:D-ribulose 5-phosphotransferase (__Ecoli_panGEMs__RBK_Dr)
   ATP(4-) + D-ribulose → ADP(3-) + D-ribulose 5-phosphate(2-)  (cytosol)
   Genes: FLPILCDE_02516

566. Ferrichrome Fe(III)-loading reaction (spontaneous) (__Ecoli_panGEMs__FECRMexs)
   iron(3+) + Ferrichrome minus Fe(III) → Ferrichrome  (extracellular space)
   Genes: none (spontaneous)

567. Aerobactin Fe-loading reaction (spontaneous) (__Ecoli_panGEMs__ARBTNexs)
   aerobactinate(3-) + iron(3+) → Aerobactin  (extracellular space)
   Genes: none (spontaneous)

568. Ferroxamine Fe3-loading reaction (spontaneous) (__Ecoli_panGEMs__FEOXAMexs)
   iron(3+) + Ferroxamine minus Fe(3) → Generic ferrioxamine-Fe-III  (extracellular space)
   Genes: none (spontaneous)

569. Enterobactin Fe(III) binding (spontaneous) (__Ecoli_panGEMs__FEENTERexs)
   enterobactin + iron(3+) → Fe-enterobactin  (extracellular space)
   Genes: none (spontaneous)

570. Fe(III) hydroxamate Fe-loading reaction (spontaneaous) (__Ecoli_panGEMs__FE3HOXexs)
   iron(3+) + Fe(III)hydoxamate, unloaded → Fe(III)hydroxamate  (extracellular space)
   Genes: none (spontaneous)

571. Coprogen Fe-loading reaction (spontaneaous) (__Ecoli_panGEMs__CPGNexs)
   Coprogen unloaded (no Fe(III)) + iron(3+) → Coprogen  (extracellular space)
   Genes: none (spontaneous)

572. Dicitrate Fe(III) binding (spontaneous) (__Ecoli_panGEMs__FE3DCITexs)
   2 citrate(3-) + iron(3+) → Fe(III)dicitrate  (extracellular space)
   Genes: none (spontaneous)

573. O16 antigen polymerase (periplasm) (__Ecoli_panGEMs__O16AP1pp)
   2 O16 antigen undecaprenyl diphosphate → hydron + (O16 antigen)x2 undecaprenyl diphosphate + ditrans,polycis-undecaprenyl diphosphate(3-)  (periplasm)
   Genes: GAP

574. O16 antigen polymerase (periplasm) (__Ecoli_panGEMs__O16AP2pp)
   (O16 antigen)x2 undecaprenyl diphosphate + O16 antigen undecaprenyl diphosphate → hydron + (O16 antigen)x3 undecaprenyl diphosphate + ditrans,polycis-undecaprenyl diphosphate(3-)  (periplasm)
   Genes: GAP

575. O16 antigen polymerase (periplasm) (__Ecoli_panGEMs__O16AP3pp)
   (O16 antigen)x3 undecaprenyl diphosphate + O16 antigen undecaprenyl diphosphate → hydron + (O16 antigen)x4 undecaprenyl diphosphate + ditrans,polycis-undecaprenyl diphosphate(3-)  (periplasm)
   Genes: GAP

576. O16 anitgen (x4) ligase (periplasm) (__Ecoli_panGEMs__O16A4Lpp)
   Core oligosaccharide lipid A + (O16 antigen)x4 undecaprenyl diphosphate → hydron + (O16 antigen)x4 core oligosaccharide lipid A + ditrans,polycis-undecaprenyl diphosphate(3-)  (periplasm)
   Genes: GAP

577. aconitase (half-reaction A, Citrate hydro-lyase) (ACONTa_1)
   citrate(3-) ⇌ cis-aconitate(3-) + H2O  (cytosol)
   Genes: FLPILCDE_00471 or FLPILCDE_01676

578. Fe-enterobactin reduction via nadph (__Ecoli_panGEMs__FEENTERR4)
   2 Fe-enterobactin + NADPH(4-) → 2 enterobactin + 2 iron(2+) + hydron + NADP(3-)  (cytosol)
   Genes: FLPILCDE_03469

579. Ferric-dicitrate reductase via nadph (__Ecoli_panGEMs__FE3DCITR5)
   2 Fe(III)dicitrate + NADPH(4-) → 4 citrate(3-) + 2 iron(2+) + hydron + NADP(3-)  (cytosol)
   Genes: FLPILCDE_03469